One subsystem of GCF_000154205.1_ASM15420v1_genomic (zimmmermann-kogadeeva-group/GEMsembler), a genome-scale metabolic model of an organism or community that the file does not name: 11 reactions and 2 genes.

1. D-Ribulose-5-phosphate 3-epimerase, EC 5.1.3.1
   D-Ribulose5-phosphate <-> D-Xylulose5-phosphate  (cytosol)
   Genes: NZ_DS362247.1_295562_296194
   KEGG R01529; MetaNetX MNXR104083

2. D-Fructose 6-phosphate:D-glyceraldehyde-3-phosphate glycolaldehyde transferase, EC 2.2.1.1
   D-fructose-6-phosphate + Glyceraldehyde3-phosphate <-> D-Xylulose5-phosphate + D-Erythrose4-phosphate  (cytosol)
   Genes: NZ_DS362241.1_26096_28102
   KEGG R01067; MetaNetX MNXR106812

3. Sedoheptulose-7-phosphate:D-glyceraldehyde-3-phosphate glycolaldehyde transferase, EC 2.2.1.1
   Glyceraldehyde3-phosphate + Sedoheptulose7-phosphate <-> ribose-5-phosphate + D-Xylulose5-phosphate  (cytosol)
   Genes: NZ_DS362241.1_26096_28102
   MetaNetX MNXR107105

4. sedoheptulose-7-phosphate:D-glyceraldehyde-3-phosphate glycolaldehydetransferase, EC 2.2.1.1
   ribose-5-phosphate + Aminofructose 6-phosphate <-> Sedoheptulose7-phosphate + Iminoerythrose 4-phosphate  (cytosol)
   Genes: NZ_DS362241.1_26096_28102
   MetaNetX MNXR110376

5. D-Sedoheptulose-7-phosphate:thiamin diphosphate glycolaldehydetransferase, EC 2.2.1.1
   TPP + Sedoheptulose7-phosphate <-> ribose-5-phosphate + 2-(1,2-Dihydroxyethyl)-TPP  (cytosol)
   Genes: NZ_DS362241.1_26096_28102
   MetaNetX MNXR110600

6. D-xylulose-5-phosphate:thiamin diphosphate glycolaldehydetransferase, EC 2.2.1.3
   TPP + D-Xylulose5-phosphate <-> Glyceraldehyde3-phosphate + 2-(1,2-Dihydroxyethyl)-TPP  (cytosol)
   Genes: NZ_DS362241.1_26096_28102
   KEGG R06861; MetaNetX MNXR110598

7. Sedoheptulose-7-phosphate:D-glyceraldehyde-3-phosphate glycolaldehyde transferase, EC 2.2.1.1
   Glyceraldehyde3-phosphate + Sedoheptulose7-phosphate <-> D-Xylulose5-phosphate + alpha-D-Ribose 5-phosphate  (cytosol)
   Genes: NZ_DS362241.1_26096_28102

8. beta-D-Fructose 6-phosphate:D-glyceraldehyde-3-phosphate glycolaldehyde transferase, EC 2.2.1.1
   Glyceraldehyde3-phosphate + 6-O-phosphonato-beta-D-fructofuranose <-> D-Xylulose5-phosphate + D-Erythrose4-phosphate  (cytosol)
   Genes: NZ_DS362241.1_26096_28102

9. sedoheptulose-7-phosphate:D-glyceraldehyde-3-phosphate glycolaldehydetransferase, EC 2.2.1.1
   Aminofructose 6-phosphate + alpha-D-Ribose 5-phosphate <-> Sedoheptulose7-phosphate + Iminoerythrose 4-phosphate  (cytosol)
   Genes: NZ_DS362241.1_26096_28102

10. D-Sedoheptulose-7-phosphate:thiamin diphosphate glycolaldehydetransferase, EC 2.2.1.1
   TPP + Sedoheptulose7-phosphate <-> 2-(1,2-Dihydroxyethyl)-TPP + alpha-D-Ribose 5-phosphate  (cytosol)
   Genes: NZ_DS362241.1_26096_28102

11. Ribulose Phosphate 3 Epimerase, EC 5.1.3.1
   L-ribulose-5-phosphate <-> L-Xylulose 5-phosphate  (cytosol)
   Genes: NZ_DS362247.1_295562_296194

Subsystem: pentose phosphate pathway (partial)